SRR9222460.asm1 (Gibbons-Lab/2021_microbiome_course_data): Reactions with no subsystem
Organism: an organism or community that the file does not name
32 reactions and 21 genes.

1. Aryl alcohol dehydrogenase (AALDH)
   NADH + Phenylacetaldehyde ⇌ NAD+ + Phenylethyl alcohol  (cytosol)
   Genes: k141_41_24

2. Phosphoadenylyl selenate reductase  thioredoxin (ADSELR)
   3'-Phosphoadenylylselenate + Reduced thioredoxin → 2 H+ + Adenosine 3',5'-bisphosphate + Selenite + Oxidized thioredoxin  (cytosol)
   Genes: k141_76_14

3. Phosphomethylpyrimidine synthase (AHMMPS2)
   5-amino-1-(5-phospho-D-ribosyl)imidazole + S-Adenosyl-L-methionine → 4-Amino-2-methyl-5-phosphomethylpyrimidine + Carbon monoxide + 5'-Deoxyadenosine + Formate + H+ + L-Methionine  (cytosol)
   Genes: k141_65_6

4. 4-amino-5-hydroxymethyl-2-methylpyrimidine 5-phosphotransferase (ATP) (AHMMPDPT)
   4-Amino-2-methyl-5-phosphomethylpyrimidine + ATP → 2-Methyl-4-amino-5-hydroxymethylpyrimidine diphosphate + ADP + H+  (cytosol)

5. Biomass reaction (Growth)
   0.000223 10-Formyltetrahydrofolate + 0.513689 L-Alanine + 0.000223 S-Adenosyl-L-methionine + 0.295792 L-Arginine + 0.241055 L-Asparagine + 0.241055 L-Aspartate + 54.1248 ATP + 0.005205 Calcium + 0.005205 Chloride + 0.000576 CoA + 0.0001 Co2+ + 0.133508 CTP + 0.000709 Copper + 0.09158 L-Cysteine + 0.026166 DATP + 0.027017 DCTP + 0.027017 DGTP + 0.026166 DTTP + 0.000223 FAD + 0.006715 Fe2+ + 0.007808 Iron (Fe3+) + 0.26316 L-Glutamine + 0.26316 L-Glutamate + 0.612638 Glycine + 0.215096 GTP + 48.6015 H2O + 0.094738 L-Histidine + 0.290529 L-Isoleucine + 0.195193 Potassium + 0.450531 L-Leucine + 0.343161 L-Lysine + 0.153686 L-Methionine + 0.008675 Magnesium + 0.000223 5,10-Methylenetetrahydrofolate + 0.000691 Manganese + 0.0001 Menaquinol 8 + 0.001831 NAD+ + 0.000447 NADP+ + 0.185265 L-Phenylalanine + 0.221055 L-Proline + 0.000223 Pyridoxal 5'-phosphate + 0.000223 Riboflavin C17H20N4O6 + 0.215792 L-Serine + 0.004338 Sulfate + 0.000223 5,6,7,8-Tetrahydrofolate + 0.000223 Thiamine diphosphate + 0.253687 L-Threonine + 0.056843 L-Tryptophan + 0.137896 L-Tyrosine + 0.1 Undecaprenyl-diphospho-N-acetylmuramoyl-(N-acetylglucosamine)-L-ala-D-glu-meso-2,6-diaminopimeloyl-D-ala-D-ala + 0.144104 UTP + 0.423162 L-Valine + 0.000341 Zinc → 53.95 ADP + 53.95 H+ + 53.9457 Phosphate + 0.773903 Diphosphate  (cytosol)

6. CTP synthase (NH3) (CTPS1_2)
   ATP + Ammonia + UTP → ADP + CTP + H+ + Phosphate  (cytosol)
   Genes: k141_122_245

7. Cysteine lyase (nadph) (CYSLY3)
   L-Cysteine + H+ + NADPH → L-Alanine + Hydrogen sulfide + NADP+  (cytosol)
   Genes: k141_122_422

8. Diaminohydroxyphosphoribosylaminopyrimidine deaminase (DHPPDA_2)
   2 5 Diamino 6 hydroxy 4 5 phosphoribosylamino pyrimidine + H2O → 5-Amino-6-(5'-phosphoribosylamino)uracil + Ammonia  (cytosol)
   Genes: k141_96_12

9. FGFT
   N2-Formyl-N1-(5-phospho-D-ribosyl)glycinamide + 2 H+ + 5,6,7,8-Tetrahydrofolate → N1-(5-Phospho-D-ribosyl)glycinamide + H2O + 5,10-Methenyltetrahydrofolate  (cytosol)
   Genes: k141_146_49

10. Fumarate reductase NADH (FRDx)
   Fumarate + H+ + NADH → NAD+ + Succinate  (cytosol)
   Genes: k141_69_212

11. Glutamine synthetase (GLNS_1)
   ATP + L-Glutamate + Ammonia → ADP + L-Glutamine + Phosphate  (cytosol)
   Genes: k141_122_247 or k141_122_248

12. Glutamyl tRNA synthetase (GLUTRS_2)
   ATP + L-Glutamate + TRNA (Glu) → AMP + L-Glutamyl-tRNA(Glu) + Diphosphate  (cytosol)
   Genes: k141_90_17

13. Glutaredoxin reductase (GRXR), EC 1.8.4.2
   Glutaredoxin (oxidized) + 2 Reduced glutathione → Glutaredoxin (reduced) + Oxidized glutathione  (cytosol)

14. Histidinol dehydrogenase (HISTDa_1)
   L-Histidinol + NAD+ → 2 H+ + L-Histidinal + NADH  (cytosol)
   Genes: k141_66_22

15. Histidinal dehydrogenase (HISTDb_1)
   H2O + L-Histidinal + NAD+ → H+ + L-Histidine + NADH  (cytosol)
   Genes: k141_66_22

16. Hydroxymethylbilane synthase (HMBS_1)
   H2O + 4 Porphobilinogen → 4 H+ + Hydroxymethylbilane + 4 Ammonia  (cytosol)

17. 2C-methyl-D-erythritol 2,4 cyclodiphosphate dehydratase (FRDX) (MECDPDH3_syn)
   2-C-methyl-D-erythritol 2,4-cyclodiphosphate + 2 Reduced ferredoxin + H+ → 2 Oxidized ferredoxin + 1-hydroxy-2-methyl-2-(E)-butenyl 4-diphosphate + H2O  (cytosol)
   Genes: k141_26_28

18. NADH peroxidase (NADHPO), EC 1.11.1.1
   Hydrogen peroxide + H+ + NADH → 2 H2O + NAD+  (cytosol)
   Genes: k141_25_16 or k141_76_2

19. NADH oxidase (NOX), EC 1.6.3.1, 1.6.3.3
   H+ + NADH + O2 → Hydrogen peroxide + NAD+  (cytosol)
   Genes: k141_76_13 or (k141_25_15 and k141_25_16)

20. L-threonine deaminase (THRD_L_1)
   L-Threonine → 2-Oxobutanoate + H+ + Ammonia  (cytosol)
   Genes: k141_162_26

21. 2-aceto-2-hydroxybutanoate synthase (ACHBS2)
   2-(alpha-Hydroxyethyl)thiamine diphosphate + 2-Oxobutanoate → (S)-2-Aceto-2-hydroxybutanoate + H+ + Thiamine diphosphate  (cytosol)
   Genes: k141_162_29 and k141_162_30

22. Pyruvate acetaldehydetransferase (decarboxylating) (ACLSa_1)
   2 H+ + Pyruvate + Thiamine diphosphate → 2-(alpha-Hydroxyethyl)thiamine diphosphate + CO2  (cytosol)
   Genes: k141_162_29 and k141_162_30

23. Acetolactate synthase (ACLSb_1)
   2-(alpha-Hydroxyethyl)thiamine diphosphate + Pyruvate → (S)-2-Acetolactate + H+ + Thiamine diphosphate  (cytosol)
   Genes: k141_162_29 and k141_162_30

24. Aromatic amino acid aminotransferase tyrosine (aratyr1)
   4-Methyl-2-oxopentanoate + L-Tyrosine ⇌ 3-(4-Hydroxyphenyl)pyruvate + L-Leucine  (cytosol)
   Genes: k141_135_58

25. Aromatic amino acid aminotransferase tyrosine (aratyr2)
   (S)-3-Methyl-2-oxopentanoate + L-Tyrosine ⇌ 3-(4-Hydroxyphenyl)pyruvate + L-Isoleucine  (cytosol)
   Genes: k141_135_58

26. Aromatic amino acid aminotransferase tyrosine (aratyr3)
   Phenylpyruvate + L-Tyrosine ⇌ 3-(4-Hydroxyphenyl)pyruvate + L-Phenylalanine  (cytosol)
   Genes: k141_135_58

27. Aromatic amino acid aminotransferase tyrosine (aratyr4)
   Indolepyruvate + L-Tyrosine ⇌ 3-(4-Hydroxyphenyl)pyruvate + L-Tryptophan  (cytosol)
   Genes: k141_135_58

28. Aromatic amino acid aminotransferase phenylalanine (araphe3)
   Indolepyruvate + L-Phenylalanine ⇌ Phenylpyruvate + L-Tryptophan  (cytosol)
   Genes: k141_135_58

29. Aromatic amino acid aminotransferase phenylalanine (araphe1)
   4-Methyl-2-oxopentanoate + L-Phenylalanine ⇌ L-Leucine + Phenylpyruvate  (cytosol)
   Genes: k141_135_58

30. Aromatic amino acid aminotransferase tryptophan (aratry1)
   4-Methyl-2-oxopentanoate + L-Tryptophan ⇌ Indolepyruvate + L-Leucine  (cytosol)
   Genes: k141_135_58

31. Aromatic amino acid aminotransferase tryptophan (aratry2)
   (S)-3-Methyl-2-oxopentanoate + L-Tryptophan ⇌ L-Isoleucine + Indolepyruvate  (cytosol)
   Genes: k141_135_58

32. Aromatic amino acid aminotransferase phenylalanine (araphe2)
   (S)-3-Methyl-2-oxopentanoate + L-Phenylalanine ⇌ L-Isoleucine + Phenylpyruvate  (cytosol)
   Genes: k141_135_58